A KEGG organism pathway
Organism: Klebsiella pneumoniae subsp. pneumoniae 1084 (serotype K1) (Prokaryotes > Bacteria > Enterobacteria > Klebsiella)
The steps and any description are KEGG's general ones. This genome's genes are matched to them by orthology.

Reactions:
- 2-Hydroxy-2,4-pentadienoate => 4-Hydroxy-2-oxopentanoate. 2-Hydroxy-2,4-pentadienoate + H2O <=> 4-Hydroxy-2-oxopentanoate (R02601, EC 4.2.1.80). Catalysed by 2-keto-4-pentenoate hydratase: A79E_2125.
- 4-Hydroxy-2-oxopentanoate => Pyruvate + Acetaldehyde. Acetaldehyde + Pyruvate <=> 4-Hydroxy-2-oxopentanoate (R00750, EC 4.1.3.39). Catalysed by 4-hydroxy 2-oxovalerate aldolase: A79E_2127.
- Acetaldehyde => Acetyl-CoA. Acetaldehyde + CoA + NAD+ <=> Acetyl-CoA + NADH + H+ (R00228, EC 1.2.1.10). Catalysed by acetaldehyde dehydrogenase: A79E_2126.
- 2-Hydroxymuconate <=> gamma-Oxalocrotonate (R03966, EC 5.3.2.6). Catalysed by 4-oxalocrotonate tautomerase: A79E_2356.

The pathway described above: Dioxin degradation - Klebsiella pneumoniae subsp. pneumoniae 1084 (serotype K1)
KEGG pathway kpp00621
Class: Metabolism > Xenobiotics biodegradation and metabolism

Dioxins and dioxin-like compounds, including PCDDs, PCDFs and PCBs, are persistent organic pollutants (POPs) that are resistant to environmental degradation. However, POPs can be degraded by certain microorganisms with acquisition of a novel set of enzymes, such as biphenyl degradation by Paraburkholderia xenovorans LB400 involving four novel enzymes encoded in operon-like structures. DDT, another POP, and carbazol are also known to be degraded in similar pathways.
